Cardiolipin Biosynthesis CL(16:1(9Z)/18:2(9Z,12Z)/22:6(4Z,7Z,10Z,13Z,16Z,19Z)/22:5(4Z,7Z,10Z,13Z,16Z)) (SMP0210393)

Organism: Homo sapiens
Category: Metabolite Pathway / Metabolic

Description
Cardiolipin (CL) is an important component of the inner mitochondrial membrane where it constitutes about 20% of the total lipid composition. It is essential for the optimal function of numerous enzymes that are involved in mitochondrial energy metabolism (Wikipedia). Cardiolipin biosynthesis occurs mainly in the mitochondria, but there also exists an alternative synthesis route for CDP-diacylglycerol that takes place in the endoplasmic reticulum. This second route may supplement this pathway. All membrane-localized enzymes are coloured dark green in the image. First, dihydroxyacetone phosphate (or glycerone phosphate) from glycolysis is used by the cytosolic enzyme glycerol-3-phosphate dehydrogenase [NAD(+)] to synthesize sn-glycerol 3-phosphate. Second, the mitochondrial outer membrane enzyme glycerol-3-phosphate acyltransferase esterifies an acyl-group to the sn-1 position of sn-glycerol 3-phosphate to form 1-acyl-sn-glycerol 3-phosphate (lysophosphatidic acid or LPA). Third, the enzyme 1-acyl-sn-glycerol-3-phosphate acyltransferase converts LPA into phosphatidic acid (PA or 1,2-diacyl-sn-glycerol 3-phosphate) by esterifying an acyl-group to the sn-2 position of the glycerol backbone. PA is then transferred to the inner mitochondrial membrane to continue cardiolipin synthesis. Fourth, magnesium-dependent phosphatidate cytidylyltransferase catalyzes the conversion of PA into CDP-diacylglycerol. Fifth, CDP-diacylglycerol--glycerol-3-phosphate 3-phosphatidyltransferase synthesizes phosphatidylglycerophosphate (PGP). Sixth, phosphatidylglycerophosphatase and protein-tyrosine phosphatase dephosphorylates PGP to form phosphatidylglycerol (PG). Last, cardiolipin synthase catalyzes the synthesis of cardiolipin by transferring a phosphatidyl group from a second CDP-diacylglycerol to PG. It requires a divalent metal cation cofactor.

Reactions among these elements
1. Dihydroxyacetone phosphate + NADH => Glycerol 3-phosphate + NAD; enzyme: Glycerol-3-phosphate dehydrogenase [NAD(+)], cytoplasmic (GPD1)
2. LysoPA(16:1(9Z)/0:0) + Linoleoyl-CoA => PA(16:1(9Z)/18:2(9Z,12Z)) + Coenzyme A; enzyme: 1-Acyl-sn-glycerol-3-phosphate acyltransferase epsilon (AGPAT5)
3. Cytidine triphosphate + PA(16:1(9Z)/18:2(9Z,12Z)) => Pyrophosphate + CDP-DG(16:1(9Z)/18:2(9Z,12Z)); enzyme: Phosphatidate cytidylyltransferase 2 (CDS2)
4. CDP-DG(16:1(9Z)/18:2(9Z,12Z)) + Glycerol 3-phosphate => PGP(16:1(9Z)/18:2(9Z,12Z)) + Cytidine monophosphate; enzyme: CDP-diacylglycerol--glycerol-3-phosphate 3-phosphatidyltransferase, mitochondrial (PGS1)

Proteins
Glycerol-3-phosphate dehydrogenase [NAD(+)], cytoplasmic (GPD1, P21695); 1-Acyl-sn-glycerol-3-phosphate acyltransferase epsilon (AGPAT5, Q9NUQ2); Phosphatidate cytidylyltransferase 2 (CDS2, O95674); CDP-diacylglycerol--glycerol-3-phosphate 3-phosphatidyltransferase, mitochondrial (PGS1, Q32NB8); Phosphatidylglycerophosphatase and protein-tyrosine phosphatase 1 (PTPMT1, Q8WUK0); Cardiolipin synthase (CRLS1, Q9UJA2); Glycerol-3-phosphate acyltransferase

Genes in the diagram
GPAM

Metabolites
CDP-DG(16:1(9Z)/18:2(9Z,12Z)); CDP-DG(22:6(4Z,7Z,10Z,13Z,16Z,19Z)/22:5(4Z,7Z,10Z,13Z,16Z)); Coenzyme A; Cytidine monophosphate; Cytidine triphosphate; Dihydroxyacetone phosphate; Glycerol 3-phosphate; Hydrogen Ion; Linoleoyl-CoA; LysoPA(16:1(9Z)/0:0); NAD; NADH; PA(16:1(9Z)/18:2(9Z,12Z)); PG(16:0/16:0); PGP(16:1(9Z)/18:2(9Z,12Z)); Phosphate; Pyrophosphate; Water

References
PMID 16678169, PMID 21173190, PMID 22409430, PMID 16460752, PMID 24549054, PMID 7772607, PMID 14702039, PMID 17974005